Cysteine Metabolism in Prevotella oralis ATCC 33269
Subsystem of EMBL GEMs Prevotella oralis ATCC 33269, a genome-scale metabolic model of Prevotella oralis ATCC 33269. It holds 9 reactions and 11 genes.
The model file names no subsystems; reactions are grouped by the subsystem or pathway that their identifiers have in BiGG, VMH, KEGG or MetaCyc, so a group may be only a fragment of its pathway.

- Cys-Gly + H2O -> L-Cysteine + Glycine in the cytosol. Alanyl aminopeptidase (cys-gly) (EC 3.4.13.18), encoded by HMPREF0663_RS07630 [WP_004369815_1] or HMPREF0663_RS10855 [WP_016665095_1].
- 2-Oxoglutarate + L-Cysteine <-> L-Glutamate + Mercaptopyruvate in the cytosol. Cysteine transaminase (EC 2.6.1.3), encoded by HMPREF0663_RS01055 [WP_004368187_1].
- ATP + GTP + H2O + Sulfate -> Adenosine 5'-phosphosulfate + GDP + Phosphate + Diphosphate in the cytosol. Sulfate adenyltransferase (EC 2.7.7.4), encoded by tuf [WP_004369502_1].
- Adenosine 5'-phosphosulfate + ATP -> ADP + H+ + 3'-Phosphoadenylyl sulfate in the cytosol. Adenylyl-sulfate kinase (EC 2.7.1.25), encoded by HMPREF0663_RS09535 [WP_004370280_1].
- 3'-Phosphoadenylyl sulfate + Reduced thioredoxin -> 2 H+ + Adenosine 3',5'-bisphosphate + Sulfite + Oxidized thioredoxin in the cytosol. Phosphoadenylyl-sulfate reductase (thioredoxin) (EC 1.8.4.8), encoded by WP_016665436.1.
- H2O + Adenosine 3',5'-bisphosphate -> AMP + Phosphate in the cytosol. 3',5'-bisphosphate nucleotidase (EC 3.1.3.7), encoded by surE [WP_004368330_1].
- 5 H+ + 3 Nicotinamide adenine dinucleotide phosphate - reduced + Sulfite -> 3 H2O + Hydrogen sulfide + 3 Nicotinamide adenine dinucleotide phosphate in the cytosol. Sulfite reductase  NADPH2 (EC 1.8.1.2), no gene assigned.
- O-Acetyl-L-serine + Hydrogen sulfide -> Acetate + L-Cysteine + H+ in the cytosol. Cysteine synthase (EC 2.5.1.65), encoded by cysK [WP_004369690_1].
- Acetyl-CoA + L-Serine <-> O-Acetyl-L-serine + Coenzyme A in the cytosol. Serine O-acetyltransferase (EC 2.3.1.30), encoded by HMPREF0663_RS00155 [WP_004367964_1] or HMPREF0663_RS02870 [WP_004368640_1] or WP_016665213.1.